AGORA2 Acinetobacter baumannii IS 123: Tryptophan metabolism
Organism: Acinetobacter baumannii IS 123
11 reactions and 21 genes.

1. Acetyl Coenzyme A C-Acetyltransferase (ACACT1r), EC 2.3.1.9
   2 Acetyl-CoA <=> Acetoacetyl-CoA + Coenzyme A  (cytosol)
   Genes: (ACINIS123_RS13470 or ACINIS123_RS06885 or ACINIS123_RS20685 or ACINIS123_RS13425 or ACINIS123_RS22300) or (ACINIS123_RS13470 or ACINIS123_RS21360 or ACINIS123_RS22300 or ACINIS123_RS17040 or ACINIS123_RS21555 or ACINIS123_RS13425 or ACINIS123_RS06885 or ACINIS123_RS20685)

2. anthranilate synthase (ANS), EC 4.1.3.27
   chorismate + L-glutamine => anthranilate + L-glutamate + proton + Pyruvate  (cytosol)
   Genes: 903899.3.1181_2.peg or 903899.3.3206_1.peg

3. anthranilate phosphoribosyltransferase (ANPRT), EC 2.4.2.18
   anthranilate + 5-Phospho-alpha-D-ribose 1-diphosphate => Diphosphate + N-(5-Phospho-D-ribosyl)anthranilate  (cytosol)
   Genes: 903899.3.1178_5.peg

4. phosphoribosylanthranilate isomerase (PRAI), EC 5.3.1.24
   N-(5-Phospho-D-ribosyl)anthranilate <=> 1-(2-Carboxyphenylamino)-1-deoxy-D-ribulose 5-phosphate  (cytosol)
   Genes: 903899.3.1763_6.peg

5. indole-3-glycerol-phosphate synthase (IGPS), EC 4.1.1.48
   1-(2-Carboxyphenylamino)-1-deoxy-D-ribulose 5-phosphate + proton => C-(3-Indolyl)-glycerol 3-phosphate + Carbon dioxide + Water  (cytosol)
   Genes: 903899.3.1177_9.peg

6. tryptophan synthase (indoleglycerol phosphate) (TRPS1), EC 4.2.1.20
   C-(3-Indolyl)-glycerol 3-phosphate + L-serine => Glyceraldehyde 3-phosphate + Water + L-tryptophan  (cytosol)
   Genes: 903899.3.1757_10.peg or 903899.3.1762_11.peg

7. (1S,2R)-1-C-(indol-3-yl)glycerol 3-phosphate (TRPS3r), EC 4.2.1.20
   C-(3-Indolyl)-glycerol 3-phosphate <=> Glyceraldehyde 3-phosphate + Indole  (cytosol)
   Genes: ACINIS123_RS13575 and ACINIS123_RS13550

8. tryptophan synthase (indole) (TRPS2), EC 4.2.1.122, 4.2.1.20
   Indole + L-serine => Water + L-tryptophan  (cytosol)
   Genes: ACINIS123_RS13575 and ACINIS123_RS13550

9. anthranilate synthase 2 (ANS2), EC 4.1.3.27
   chorismate + Ammonium => anthranilate + Water + proton + Pyruvate  (cytosol)
   Genes: ACINIS123_RS10960 and ACINIS123_RS20530

10. N-Formyl-L-Kynurenine Amidohydrolase (FKYNH), EC 3.5.1.9
   N-formyl-L-kynurenine + Water => L-kynurenine + Formate + proton  (cytosol)
   Genes: ACINIS123_RS21895

11. 3-Hydroxy-L-Kynurenine Hydrolase (HKYNH), EC 3.7.1.3
   Water + 3-hydroxy-L-kynurenine => 3-hydroxyanthranilate + L-alanine  (cytosol)
   Genes: ACINIS123_RS21905